thiazole component of thiamine diphosphate biosynthesis I in an organism or community that the file does not name
Subsystem of Mada85 (Talon-Jost/SynCom), a genome-scale metabolic model of an organism or community that the file does not name. It holds 3 reactions and 4 genes.

1. 1-Deoxy-D-xylulose-5-phosphate pyruvate-lyase (carboxylating), EC 2.2.1.7, 4.1.3.37
   H+ + Pyruvate + Glyceraldehyde3-phosphate => CO2 + 1-deoxy-D-xylulose5-phosphate  (cytosol)
   Genes: gnl_DSMZ_unitig_0_quiver_consensus_1436253_1438100
   KEGG R05636; MetaNetX MNXR97831

2. RXN-9787, EC 2.8.1.7
   L-Cysteine + a [ThiI sulfur-carrier protein]-L-cysteine => L-Alanine + a ThiI persulfide  (cytosol)
   Genes: gnl_DSMZ_unitig_0_quiver_consensus_1491037_1490000 or gnl_DSMZ_unitig_0_quiver_consensus_1709110_1707890 or gnl_DSMZ_unitig_0_quiver_consensus_907843_908919

3. RXN-9788, EC 2.8.1.7
   2 Reducedferredoxin + a ThiI persulfide + Adenylated-ThiS-Proteins => AMP + 2 Oxidizedferredoxin + a [ThiI sulfur-carrier protein]-L-cysteine + C-terminal Gly-NH-CH(2)-C(O)SH residue  (cytosol)
   Genes: gnl_DSMZ_unitig_0_quiver_consensus_1491037_1490000 or gnl_DSMZ_unitig_0_quiver_consensus_1709110_1707890 or gnl_DSMZ_unitig_0_quiver_consensus_907843_908919